A KEGG organism pathway
Organism: Burkholderia pseudomallei NCTC 13179 (Prokaryotes > Bacteria > Betaproteobacteria > Burkholderia) (part 1 of 2)
Projected from a reference pathway through KEGG orthologs, so not all of it need apply to this organism.

Reaction sequence 1:
1. L-Glutamate => L-Glutamyl-tRNA(Glu). tRNA(Glu) + L-Glutamate + ATP <=> L-Glutamyl-tRNA(Glu) + Diphosphate + AMP (R05578, EC 6.1.1.17). Catalysed by glutamyl-tRNA synthetase: gltX (BBK_2761).
2. L-Glutamyl-tRNA(Glu) => (S)-4-Amino-5-oxopentanoate. L-Glutamyl-tRNA(Glu) + NADPH + H+ <=> (S)-4-Amino-5-oxopentanoate + tRNA(Glu) + NADP+ (R04109, EC 1.2.1.70). Catalysed by glutamyl-tRNA reductase: hemA (BBK_1837).
3. (S)-4-Amino-5-oxopentanoate => 5-Aminolevulinate. 5-Aminolevulinate <=> (S)-4-Amino-5-oxopentanoate (R02272, EC 5.4.3.8). Catalysed by glutamate-1-semialdehyde 2,1-aminomutase: hemL (BBK_2329), BBK_4944.
4. 5-Aminolevulinate => Porphobilinogen. 2 5-Aminolevulinate <=> Porphobilinogen + 2 H2O (R00036, EC 4.2.1.24). Catalysed by porphobilinogen synthase: BBK_1691.
5. Porphobilinogen => Hydroxymethylbilane. 4 Porphobilinogen + H2O <=> Hydroxymethylbilane + 4 Ammonia (R00084, EC 2.5.1.61). Catalysed by hydroxymethylbilane synthase: hemC (BBK_502).
6. Hydroxymethylbilane => Uroporphyrinogen III. Hydroxymethylbilane <=> Uroporphyrinogen III + H2O (R03165, EC 4.2.1.75). Catalysed by uroporphyrinogen III methyltransferase / synthase: BBK_501.
7. Uroporphyrinogen III => Coproporphyrinogen III. Uroporphyrinogen III <=> Coproporphyrinogen III + 4 CO2 (R03197, EC 4.1.1.37). Catalysed by uroporphyrinogen decarboxylase: hemE (BBK_1472).
8. Coproporphyrinogen III => Protoporphyrinogen IX. Coproporphyrinogen III + Oxygen <=> Protoporphyrinogen IX + 2 CO2 + 2 H2O (R03220, EC 1.3.3.3). Catalysed by coproporphyrinogen III oxidase: BBK_372. Alternatively: Coproporphyrinogen III + 2 S-Adenosyl-L-methionine <=> Protoporphyrinogen IX + 2 CO2 + 2 L-Methionine + 2 5'-Deoxyadenosine (R06895, EC 1.3.98.3). Catalysed by oxygen-independent coproporphyrinogen III oxidase: hemN (BBK_2298), hemN (BBK_2590).
9. Protoporphyrinogen IX => Protoporphyrin. Protoporphyrinogen IX + 3 Oxygen <=> Protoporphyrin + 3 Hydrogen peroxide (R03222, EC 1.3.3.4). Catalysed by protoporphyrinogen/coproporphyrinogen III oxidase: BBK_5826. Alternatively: Protoporphyrinogen IX + 3 Acceptor <=> Protoporphyrin + 3 Reduced acceptor (R12605, EC 1.3.99.-). Catalysed by protoporphyrinogen IX oxidase: BBK_1988.
10. Protoporphyrin => Heme. Protoporphyrin + Fe2+ <=> Heme + 2 H+ (R00310, EC 4.98.1.1). Catalysed by protoporphyrin/coproporphyrin ferrochelatase: hemH (BBK_2099).

Reaction sequence 2:
1. Chorismate <=> 4-Hydroxybenzoate. 4-Hydroxybenzoate + Pyruvate <=> Chorismate (R01302, EC 4.1.3.40). Catalysed by chorismate lyase: BBK_427, BBK_4878.
2. 4-Hydroxybenzoate + all-trans-Polyprenyl diphosphate => 4-Hydroxy-3-polyprenylbenzoate. all-trans-Polyprenyl diphosphate + 4-Hydroxybenzoate <=> 4-Hydroxy-3-polyprenylbenzoate + Diphosphate (R05000, EC 2.5.1.39). Catalysed by 4-hydroxybenzoate polyprenyltransferase: ubiA (BBK_2067).
3. 4-Hydroxy-3-polyprenylbenzoate => 2-Polyprenylphenol. 2-Polyprenylphenol + CO2 <=> 4-Hydroxy-3-polyprenylbenzoate (R04985, EC 4.1.1.98). Catalysed by 4-hydroxy-3-polyprenylbenzoate decarboxylase: ubiD (BBK_2321); flavin prenyltransferase: BBK_1833.
4. 2-Polyprenylphenol => 2-Polyprenyl-6-hydroxyphenol. 2-Polyprenylphenol + NADPH + H+ + Oxygen <=> 2-Polyprenyl-6-hydroxyphenol + NADP+ + H2O (R08768, EC 1.14.13.240). Catalysed by 2-polyprenylphenol 6-hydroxylase: BBK_1853.
5. 2-Polyprenyl-6-hydroxyphenol => 2-Polyprenyl-6-methoxyphenol. 2-Polyprenyl-6-hydroxyphenol + S-Adenosyl-L-methionine <=> 2-Polyprenyl-6-methoxyphenol + S-Adenosyl-L-homocysteine (R08769, EC 2.1.1.222). Catalysed by 2-polyprenyl-6-hydroxyphenyl methylase / 3-demethylubiquinone-9 3-methyltransferase: ubiG (BBK_2423).
6. 2-Polyprenyl-6-methoxyphenol => 2-Methoxy-6-all-trans-polyprenyl-1,4-benzoquinol. 2-Polyprenyl-6-methoxyphenol + Oxygen <=> 2-Methoxy-6-all-trans-polyprenyl-1,4-benzoquinol + H2O (R12658, EC 1.14.13.-). Catalysed by 2-octaprenyl-6-methoxyphenol hydroxylase: BBK_2031.
7. 2-Methoxy-6-all-trans-polyprenyl-1,4-benzoquinol => 5-Methoxy-2-methyl-3-(all-trans-polyprenyl)benzene-1,4-diol. S-Adenosyl-L-methionine + 2-Methoxy-6-all-trans-polyprenyl-1,4-benzoquinol <=> S-Adenosyl-L-homocysteine + 5-Methoxy-2-methyl-3-(all-trans-polyprenyl)benzene-1,4-diol (R09737, EC 2.1.1.201). Catalysed by demethylmenaquinone methyltransferase / 2-methoxy-6-polyprenyl-1,4-benzoquinol methylase: BBK_848.
8. 5-Methoxy-2-methyl-3-(all-trans-polyprenyl)benzene-1,4-diol => 3-Demethylubiquinol. 5-Methoxy-2-methyl-3-(all-trans-polyprenyl)benzene-1,4-diol + Reduced acceptor + Oxygen <=> 3-Demethylubiquinol + Acceptor + H2O (R12067, EC 1.14.99.60). Catalysed by 3-demethoxyubiquinol 3-hydroxylase: BBK_1883.
9. 3-Demethylubiquinol => Ubiquinol. S-Adenosyl-L-methionine + 3-Demethylubiquinol <=> S-Adenosyl-L-homocysteine + Ubiquinol (R12657, EC 2.1.1.64). Catalysed by 2-polyprenyl-6-hydroxyphenyl methylase / 3-demethylubiquinone-9 3-methyltransferase: ubiG.

Reaction sequence 3 (genes listed for only part of it):
1. GTP => Formamidopyrimidine nucleoside triphosphate. GTP + H2O <=> Formamidopyrimidine nucleoside triphosphate (R00428, EC 3.5.4.16). Catalysed by GTP cyclohydrolase IA: BBK_4128, folE (BBK_5179), BBK_5861; GTP cyclohydrolase IB: BBK_4193, folE2 (BBK_4487).
2. Formamidopyrimidine nucleoside triphosphate => 2,5-Diaminopyrimidine nucleoside triphosphate. Formamidopyrimidine nucleoside triphosphate + H2O <=> 2,5-Diaminopyrimidine nucleoside triphosphate + Formate (R05046, EC 3.5.4.16). Catalysed by GTP cyclohydrolase IA: BBK_4128, folE, BBK_5861; GTP cyclohydrolase IB: BBK_4193, folE2.
3. 2,5-Diaminopyrimidine nucleoside triphosphate <=> 2,5-Diamino-6-(5'-triphosphoryl-3',4'-trihydroxy-2'-oxopentyl)-amino-4-oxopyrimidine (R05048, EC 3.5.4.16). Catalysed by GTP cyclohydrolase IA: BBK_4128, folE, BBK_5861; GTP cyclohydrolase IB: BBK_4193, folE2.
4. 2,5-Diamino-6-(5'-triphosphoryl-3',4'-trihydroxy-2'-oxopentyl)-amino-4-oxopyrimidine => 7,8-Dihydroneopterin 3'-triphosphate. 7,8-Dihydroneopterin 3'-triphosphate + H2O <=> 2,5-Diamino-6-(5'-triphosphoryl-3',4'-trihydroxy-2'-oxopentyl)-amino-4-oxopyrimidine (R04639, EC 3.5.4.16). Catalysed by GTP cyclohydrolase IA: BBK_4128, folE, BBK_5861; GTP cyclohydrolase IB: BBK_4193, folE2.
5. 7,8-Dihydroneopterin 3'-triphosphate => Dihydroneopterin phosphate. 7,8-Dihydroneopterin 3'-triphosphate + H2O <=> Dihydroneopterin phosphate + Diphosphate (R04638, EC 3.6.1.67). Catalysed by dihydroneopterin triphosphate diphosphatase: BBK_840.
6. Dihydroneopterin phosphate => 7,8-Dihydroneopterin. Reaction R04621. No gene is listed for this step.
Alternative to steps 5-6: 7,8-Dihydroneopterin 3'-triphosphate => 7,8-Dihydroneopterin. 7,8-Dihydroneopterin 3'-triphosphate + 3 H2O <=> 7,8-Dihydroneopterin + 3 Orthophosphate (R04620, EC 3.1.3.1). Catalysed by alkaline phosphatase: BBK_1103, BBK_1104.
7. 7,8-Dihydroneopterin => 6-(Hydroxymethyl)-7,8-dihydropterin. 7,8-Dihydroneopterin <=> Glycolaldehyde + 6-(Hydroxymethyl)-7,8-dihydropterin (R03504, EC 4.1.2.25). Catalysed by 7,8-dihydroneopterin aldolase/epimerase/oxygenase: BBK_1149, BBK_3974.
8. 6-(Hydroxymethyl)-7,8-dihydropterin => 6-Hydroxymethyl-7,8-dihydropterin diphosphate. ATP + 6-(Hydroxymethyl)-7,8-dihydropterin <=> AMP + 6-Hydroxymethyl-7,8-dihydropterin diphosphate (R03503, EC 2.7.6.3). Catalysed by 2-amino-4-hydroxy-6-hydroxymethyldihydropteridine diphosphokinase: folK (BBK_2108).
9. From the product of step 7: 6-(Hydroxymethyl)-7,8-dihydropterin => Dihydropteroate. 6-(Hydroxymethyl)-7,8-dihydropterin + 4-Aminobenzoate <=> Dihydropteroate + H2O (R03066, EC 2.5.1.15). Catalysed by dihydropteroate synthase: folP (BBK_162).
10. From the product of step 8: 6-Hydroxymethyl-7,8-dihydropterin diphosphate => Dihydropteroate. 6-Hydroxymethyl-7,8-dihydropterin diphosphate + 4-Aminobenzoate <=> Diphosphate + Dihydropteroate (R03067, EC 2.5.1.15). Catalysed by dihydropteroate synthase: folP.
11. Dihydropteroate => Dihydrofolate. ATP + Dihydropteroate + L-Glutamate <=> ADP + Orthophosphate + Dihydrofolate (R02237, EC 6.3.2.12, 6.3.2.17). Catalysed by dihydrofolate synthase / folylpolyglutamate synthase: folC (BBK_4412).
12. Dihydrofolate <=> Tetrahydrofolate. Tetrahydrofolate + NAD+ <=> Dihydrofolate + NADH + H+ (R00936, EC 1.5.1.3). Catalysed by dihydrofolate reductase: BBK_2471. Alternatively: Tetrahydrofolate + NADP+ <=> Dihydrofolate + NADPH + H+ (R00939, EC 1.5.1.3). Catalysed by dihydrofolate reductase: BBK_2471.

Reaction sequence 4:
1. L-Aspartate => Iminoaspartate. L-Aspartate + Oxygen <=> Iminoaspartate + Hydrogen peroxide (R00481, EC 1.4.3.16). Catalysed by L-aspartate oxidase: nadB (BBK_589). Alternatively: L-Aspartate + NAD+ <=> Iminoaspartate + NADH + H+ (R07410, EC 1.4.1.21). Catalysed by aspartate dehydrogenase: BBK_3535. Alternatively: L-Aspartate + NADP+ <=> Iminoaspartate + NADPH + H+ (R07407, EC 1.4.1.21). Catalysed by aspartate dehydrogenase: BBK_3535.
2. Iminoaspartate => Quinolinate. Quinolinate + 2 H2O + Orthophosphate <=> Iminoaspartate + Glycerone phosphate (R04292, EC 2.5.1.72). Catalysed by quinolinate synthase: nadA (BBK_591).
3. Quinolinate => Nicotinate D-ribonucleotide. Nicotinate D-ribonucleotide + Diphosphate + CO2 <=> Quinolinate + 5-Phospho-alpha-D-ribose 1-diphosphate (R03348, EC 2.4.2.19). Catalysed by nicotinate-nucleotide pyrophosphorylase (carboxylating): nadC (BBK_590).
4. Nicotinate D-ribonucleotide => Deamino-NAD+. ATP + Nicotinate D-ribonucleotide <=> Diphosphate + Deamino-NAD+ (R03005, EC 2.7.7.18). Catalysed by nicotinate-nucleotide adenylyltransferase: BBK_373.
5. Deamino-NAD+ => NAD+. ATP + Deamino-NAD+ + Ammonia <=> AMP + Diphosphate + NAD+ (R00189, EC 6.3.1.5). Catalysed by NAD+ synthase: nadE (BBK_4094). Alternatively: ATP + Deamino-NAD+ + L-Glutamine + H2O <=> AMP + Diphosphate + NAD+ + L-Glutamate (R00257, EC 6.3.5.1). Catalysed by NAD+ synthase (glutamine-hydrolysing): nadE (BBK_492).

Reaction sequence 5:
1. Chorismate <=> 4-Hydroxybenzoate. Reaction R01302 (BBK_427, BBK_4878), as in step 1 of reaction sequence 2.
2. 4-Hydroxybenzoate + all-trans-Polyprenyl diphosphate => 4-Hydroxy-3-polyprenylbenzoate. Reaction R05000 (ubiA), as in step 2 of reaction sequence 2.
3. 4-Hydroxy-3-polyprenylbenzoate => 2-Polyprenylphenol. Reaction R04985 (ubiD, BBK_1833), as in step 3 of reaction sequence 2.
4. 2-Polyprenylphenol => 2-Polyprenyl-6-hydroxyphenol. 2-Polyprenylphenol + Prephenate + Acceptor <=> 2-Polyprenyl-6-hydroxyphenol + Phenylpyruvate + CO2 + Reduced acceptor (R13439, EC 1.97.1.15). Catalysed by 2-(all-trans-polyprenyl)phenol 6-hydroxylase (prephenate) UbiU: BBK_2594; 2-(all-trans-polyprenyl)phenol 6-hydroxylase (prephenate) UbiV: BBK_2595.
5. 2-Polyprenyl-6-hydroxyphenol => 2-Polyprenyl-6-methoxyphenol. Reaction R08769 (ubiG), as in step 5 of reaction sequence 2.
6. 2-Polyprenyl-6-methoxyphenol => 2-Methoxy-6-all-trans-polyprenyl-1,4-benzoquinol. 2-Polyprenyl-6-methoxyphenol + Prephenate + Acceptor <=> 2-Methoxy-6-all-trans-polyprenyl-1,4-benzoquinol + Phenylpyruvate + CO2 + Reduced acceptor (R13440, EC 1.97.1.15). Catalysed by 2-(all-trans-polyprenyl)phenol 6-hydroxylase (prephenate) UbiU: BBK_2594; 2-(all-trans-polyprenyl)phenol 6-hydroxylase (prephenate) UbiV: BBK_2595.
7. 2-Methoxy-6-all-trans-polyprenyl-1,4-benzoquinol => 5-Methoxy-2-methyl-3-(all-trans-polyprenyl)benzene-1,4-diol. Reaction R09737 (BBK_848), as in step 7 of reaction sequence 2.
8. 5-Methoxy-2-methyl-3-(all-trans-polyprenyl)benzene-1,4-diol => 3-Demethylubiquinol. 5-Methoxy-2-methyl-3-(all-trans-polyprenyl)benzene-1,4-diol + Prephenate + Acceptor <=> 3-Demethylubiquinol + Phenylpyruvate + CO2 + Reduced acceptor (R13441, EC 1.97.1.15). Catalysed by 2-(all-trans-polyprenyl)phenol 6-hydroxylase (prephenate) UbiU: BBK_2594; 2-(all-trans-polyprenyl)phenol 6-hydroxylase (prephenate) UbiV: BBK_2595.
9. 3-Demethylubiquinol => Ubiquinol. Reaction R12657 (ubiG), as in step 9 of reaction sequence 2.

Reaction sequence 6:
1. UMP <=> UDP. ATP + UMP <=> ADP + UDP (R00158, EC 2.7.4.22). Catalysed by uridylate kinase: pyrH (BBK_2807).
2. UDP <=> UTP. ATP + UDP <=> ADP + UTP (R00156, EC 2.7.4.6). Catalysed by nucleoside-diphosphate kinase: BBK_3007.
3. UTP => CTP. ATP + UTP + Ammonia <=> ADP + Orthophosphate + CTP (R00571, EC 6.3.4.2). Catalysed by CTP synthase: pyrG (BBK_2686). Alternatively: ATP + UTP + L-Glutamine + H2O <=> ADP + Orthophosphate + CTP + L-Glutamate (R00573, EC 6.3.4.2). Catalysed by CTP synthase: pyrG.
4. CTP <=> CDP. ATP + CDP <=> ADP + CTP (R00570, EC 2.7.4.6). Catalysed by nucleoside-diphosphate kinase: BBK_3007.

Reaction sequence 7:
1. L-Valine <=> 3-Methyl-2-oxobutanoic acid. L-Valine + 2-Oxoglutarate <=> 3-Methyl-2-oxobutanoic acid + L-Glutamate (R01214, EC 2.6.1.42). Catalysed by branched-chain amino acid aminotransferase: ilvE (BBK_4540), ilvE (BBK_714).
2. 3-Methyl-2-oxobutanoic acid => 2-Dehydropantoate. 5,10-Methylenetetrahydrofolate + 3-Methyl-2-oxobutanoic acid + H2O <=> Tetrahydrofolate + 2-Dehydropantoate (R01226, EC 2.1.2.11). Catalysed by 3-methyl-2-oxobutanoate hydroxymethyltransferase: panB (BBK_2106).
3. 2-Dehydropantoate => (R)-Pantoate. (R)-Pantoate + NADP+ <=> 2-Dehydropantoate + NADPH + H+ (R02472, EC 1.1.1.169). Catalysed by 2-dehydropantoate 2-reductase: BBK_2892, BBK_620, BBK_662.
4. New starting compound: L-Aspartate => beta-Alanine. L-Aspartate <=> beta-Alanine + CO2 (R00489, EC 4.1.1.11). Catalysed by aspartate 1-decarboxylase: panD (BBK_526).
5. (R)-Pantoate + beta-Alanine => Pantothenate. ATP + (R)-Pantoate + beta-Alanine <=> AMP + Diphosphate + Pantothenate (R02473, EC 6.3.2.1). Catalysed by pantoate--beta-alanine ligase: panC (BBK_525).

Reaction sequence 8:
1. Pantothenate => D-4'-Phosphopantothenate. ATP + Pantothenate <=> ADP + D-4'-Phosphopantothenate (R03018, EC 2.7.1.33). Catalysed by type III pantothenate kinase: coaX (BBK_1066).
2. D-4'-Phosphopantothenate => (R)-4'-Phosphopantothenoyl-L-cysteine. CTP + D-4'-Phosphopantothenate + L-Cysteine <=> CMP + Diphosphate + (R)-4'-Phosphopantothenoyl-L-cysteine (R04231, EC 6.3.2.5). Catalysed by phosphopantothenoylcysteine decarboxylase / phosphopantothenate---cysteine ligase: coaBC (BBK_599).
3. (R)-4'-Phosphopantothenoyl-L-cysteine => Pantetheine 4'-phosphate. (R)-4'-Phosphopantothenoyl-L-cysteine <=> Pantetheine 4'-phosphate + CO2 (R03269, EC 4.1.1.36). Catalysed by phosphopantothenoylcysteine decarboxylase / phosphopantothenate---cysteine ligase: coaBC.
4. Pantetheine 4'-phosphate => Dephospho-CoA. ATP + Pantetheine 4'-phosphate <=> Diphosphate + Dephospho-CoA (R03035, EC 2.7.7.3). Catalysed by pantetheine-phosphate adenylyltransferase: coaD (BBK_944).
5. Dephospho-CoA => CoA. ATP + Dephospho-CoA <=> ADP + CoA (R00130, EC 2.7.1.24). Catalysed by dephospho-CoA kinase: coaE (BBK_1909).

Reaction sequence 9:
1. Pimeloyl-[acyl-carrier protein] => 8-Amino-7-oxononanoate. Pimeloyl-[acyl-carrier protein] + L-Alanine <=> 8-Amino-7-oxononanoate + Acyl-carrier protein + CO2 (R10124, EC 2.3.1.47). Catalysed by 8-amino-7-oxononanoate synthase: bioF (BBK_1098), BBK_2144.
2. New starting compound: Pimeloyl-CoA => 8-Amino-7-oxononanoate. Pimeloyl-CoA + L-Alanine <=> 8-Amino-7-oxononanoate + CoA + CO2 (R03210, EC 2.3.1.47). Catalysed by 8-amino-7-oxononanoate synthase: bioF, BBK_2144.
3. 8-Amino-7-oxononanoate => 7,8-Diaminononanoate. S-Adenosyl-L-methionine + 8-Amino-7-oxononanoate <=> S-Adenosyl-4-methylthio-2-oxobutanoate + 7,8-Diaminononanoate (R03231, EC 2.6.1.62). Catalysed by adenosylmethionine---8-amino-7-oxononanoate aminotransferase: bioA (BBK_1097).
4. 7,8-Diaminononanoate => Dethiobiotin. ATP + 7,8-Diaminononanoate + CO2 <=> ADP + Orthophosphate + Dethiobiotin (R03182, EC 6.3.3.3). Catalysed by dethiobiotin synthetase: bioD (BBK_1099).
5. Dethiobiotin => Biotin. Dethiobiotin + Sulfur donor + 2 S-Adenosyl-L-methionine + 2 e- + 2 H+ <=> Biotin + 2 L-Methionine + 2 5'-Deoxyadenosine (R01078, EC 2.8.1.6). Catalysed by biotin synthase: bioB (BBK_1100).

Reaction sequence 10:
1. GTP => (8S)-3',8-Cyclo-7,8-dihydroguanosine 5'-triphosphate. GTP + S-Adenosyl-L-methionine + Reduced acceptor <=> (8S)-3',8-Cyclo-7,8-dihydroguanosine 5'-triphosphate + 5'-Deoxyadenosine + L-Methionine + Acceptor (R09394, EC 4.1.99.22). Catalysed by GTP 3',8-cyclase: moaA (BBK_2500).
2. (8S)-3',8-Cyclo-7,8-dihydroguanosine 5'-triphosphate => Precursor Z. (8S)-3',8-Cyclo-7,8-dihydroguanosine 5'-triphosphate + H2O <=> Precursor Z + Diphosphate (R11372, EC 4.6.1.17). Catalysed by cyclic pyranopterin monophosphate synthase: moaC (BBK_721).
3. Precursor Z => Molybdopterin. Precursor Z + 2 Thiocarboxy-[sulfur-carrier protein] <=> Molybdopterin + 2 Sulfur-carrier protein (R09395, EC 2.8.1.12). Catalysed by molybdopterin synthase catalytic subunit: BBK_2978.
4. Molybdopterin => Adenylated molybdopterin. ATP + Molybdopterin <=> Diphosphate + Adenylated molybdopterin (R09726, EC 2.7.7.75). Catalysed by molybdopterin adenylyltransferase: BBK_2467.
5. Adenylated molybdopterin => Molybdoenzyme molybdenum cofactor. Adenylated molybdopterin + Molybdate <=> Molybdoenzyme molybdenum cofactor + AMP + H2O (R09735, EC 2.10.1.1). Catalysed by molybdopterin molybdotransferase: BBK_2498, BBK_2976.

Reaction sequence 11:
1. IMP => N6-(1,2-Dicarboxyethyl)-AMP. GTP + IMP + L-Aspartate <=> GDP + Orthophosphate + N6-(1,2-Dicarboxyethyl)-AMP (R01135, EC 6.3.4.4). Catalysed by adenylosuccinate synthase: purA (BBK_3021).
2. N6-(1,2-Dicarboxyethyl)-AMP => AMP. N6-(1,2-Dicarboxyethyl)-AMP <=> Fumarate + AMP (R01083, EC 4.3.2.2). Catalysed by adenylosuccinate lyase: purB (BBK_1994).
3. AMP => ADP. ATP + AMP <=> 2 ADP (R00127, EC 2.7.4.3). Catalysed by adenylate kinase: adk (BBK_630).
4. ADP => ATP. ATP + NDP <=> ADP + Nucleoside triphosphate (R00331, EC 2.7.4.6). Catalysed by nucleoside-diphosphate kinase: BBK_3007.

Reaction sequence 12:
1. Octanoyl-[acp] => [Lipoyl-carrier protein E2]-N6-octanoyl-L-lysine. Octanoyl-[acp] + Lipoyl-carrier protein E2 <=> [Lipoyl-carrier protein E2]-N6-octanoyl-L-lysine + Acyl-carrier protein (R12427, EC 2.3.1.181). Catalysed by lipoyl(octanoyl) transferase: lipB (BBK_1050).
2. [Lipoyl-carrier protein E2]-N6-octanoyl-L-lysine => Enzyme N6-(dihydrolipoyl)lysine. [Lipoyl-carrier protein E2]-N6-octanoyl-L-lysine + [Fe-S] cluster scaffold protein carrying a [4Fe-4S]2+ cluster + 2 S-Adenosyl-L-methionine + 2 Reduced [2Fe-2S] ferredoxin + 8 H+ <=> Enzyme N6-(dihydrolipoyl)lysine + [Fe-S] cluster scaffold protein + 2 Hydrogen sulfide + 4 Fe2+ + 2 L-Methionine + 2 5'-Deoxyadenosine + 2 Oxidized [2Fe-2S] ferredoxin (R12423, EC 2.8.1.8). Catalysed by lipoyl synthase: lipA (BBK_1049).
3. From the substrate of step 1: Octanoyl-[acp] => [Glycine cleavage system H]-N6-octanoyl-L-lysine. Octanoyl-[acp] + Glycine cleavage system H <=> [Glycine cleavage system H]-N6-octanoyl-L-lysine + Acyl-carrier protein (R12428, EC 2.3.1.181). Catalysed by lipoyl(octanoyl) transferase: lipB.
4. [Glycine cleavage system H]-N6-octanoyl-L-lysine => Dihydrolipoylprotein. [Glycine cleavage system H]-N6-octanoyl-L-lysine + [Fe-S] cluster scaffold protein carrying a [4Fe-4S]2+ cluster + 2 S-Adenosyl-L-methionine + 2 Reduced [2Fe-2S] ferredoxin + 8 H+ <=> Dihydrolipoylprotein + [Fe-S] cluster scaffold protein + 2 Hydrogen sulfide + 4 Fe2+ + 2 L-Methionine + 2 5'-Deoxyadenosine + 2 Oxidized [2Fe-2S] ferredoxin (R12424, EC 2.8.1.8). Catalysed by lipoyl synthase: lipA.

Reaction sequence 13:
1. L-Glutamate => gamma-L-Glutamyl-L-cysteine. ATP + L-Glutamate + L-Cysteine <=> ADP + Orthophosphate + gamma-L-Glutamyl-L-cysteine (R00894, EC 6.3.2.2). Catalysed by glutamate---cysteine ligase: gshA (BBK_1027), gshA (BBK_1329).
2. gamma-L-Glutamyl-L-cysteine => Glutathione. ATP + gamma-L-Glutamyl-L-cysteine + Glycine <=> ADP + Orthophosphate + Glutathione (R00497, EC 6.3.2.3). Catalysed by glutathione synthase: gshB (BBK_1026).

Reaction sequence 14 (genes listed for only part of it):
1. Uroporphyrinogen III => Precorrin 2. 2 S-Adenosyl-L-methionine + Uroporphyrinogen III <=> 2 S-Adenosyl-L-homocysteine + Precorrin 2 (R03194, EC 2.1.1.107). Catalysed by uroporphyrin-III C-methyltransferase: cobA (BBK_556), cobA (BBK_5864); uroporphyrinogen III methyltransferase / synthase: BBK_501.
2. Precorrin 2 => Sirohydrochlorin. Reaction R03947. No gene is listed for this step.
3. Sirohydrochlorin => Cobalt-sirohydrochlorin. Sirohydrochlorin + Cobalt ion <=> Cobalt-sirohydrochlorin + 2 H+ (R05807, EC 4.99.1.3). Catalysed by sirohydrochlorin cobaltochelatase: BBK_555.
4. Cobalt-sirohydrochlorin => Cobalt-factor III. Cobalt-sirohydrochlorin + S-Adenosyl-L-methionine <=> Cobalt-factor III + S-Adenosyl-L-homocysteine (R05808, EC 2.1.1.151). Catalysed by precorrin-2/cobalt-factor-2 C20-methyltransferase: cobI (BBK_3247).
5. Cobalt-factor III => Cobalt-precorrin 4. S-Adenosyl-L-methionine + Cobalt-factor III + Reduced acceptor <=> S-Adenosyl-L-homocysteine + Cobalt-precorrin 4 + Acceptor (R11580, EC 2.1.1.272). Catalysed by cobalt-precorrin 5A hydrolase / cobalt-factor III methyltransferase / precorrin-3B C17-methyltransferase: cobJ (BBK_3248).
6. Cobalt-precorrin 4 => Cobalt-precorrin 5A. Cobalt-precorrin 4 + S-Adenosyl-L-methionine <=> Cobalt-precorrin 5A + S-Adenosyl-L-homocysteine (R05810, EC 2.1.1.271). Catalysed by precorrin-4/cobalt-precorrin-4 C11-methyltransferase: cobM (BBK_3241).
7. Cobalt-precorrin 5A => Cobalt-precorrin 5B. Cobalt-precorrin 5A + H2O <=> Cobalt-precorrin 5B + Acetaldehyde (R07772, EC 3.7.1.12). Catalysed by cobalt-precorrin 5A hydrolase: BBK_3258; cobalt-precorrin 5A hydrolase / cobalt-factor III methyltransferase / precorrin-3B C17-methyltransferase: cobJ.
8. Cobalt-precorrin 5B => Cobalt-precorrin 6. Cobalt-precorrin 5B + S-Adenosyl-L-methionine <=> Cobalt-precorrin 6 + S-Adenosyl-L-homocysteine (R07773, EC 2.1.1.195). Catalysed by cobalt-precorrin-5B (C1)-methyltransferase: cbiD (BBK_3243).
9. Cobalt-precorrin 6 => Cobalt-dihydro-precorrin 6. Cobalt-precorrin 6 + NADH + H+ <=> Cobalt-dihydro-precorrin 6 + NAD+ (R05812, EC 1.3.1.106). Catalysed by precorrin-6A/cobalt-precorrin-6A reductase: BBK_3242.
10. Cobalt-dihydro-precorrin 6 => Cobalt-precorrin 7. Cobalt-dihydro-precorrin 6 + S-Adenosyl-L-methionine <=> Cobalt-precorrin 7 + S-Adenosyl-L-homocysteine + CO2 (R07774, EC 2.1.1.196). Catalysed by precorrin-6B C5,15-methyltransferase / cobalt-precorrin-6B C5,C15-methyltransferase: cbiT (BBK_3244).
11. Cobalt-precorrin 7 => Cobalt-precorrin 8. Cobalt-precorrin 7 + S-Adenosyl-L-methionine <=> Cobalt-precorrin 8 + S-Adenosyl-L-homocysteine (R07775, EC 2.1.1.289). Catalysed by precorrin-6B C5,15-methyltransferase / cobalt-precorrin-6B C5,C15-methyltransferase: cbiT.
12. Cobalt-precorrin 8 <=> Cobyrinate (R05814, EC 5.4.99.60). Catalysed by precorrin-8X/cobalt-precorrin-8 methylmutase: BBK_3246.
13. Cobyrinate => Cob(II)yrinate a,c diamide. Cobyrinate + 2 L-Glutamine + 2 ATP + 2 H2O <=> Cob(II)yrinate a,c diamide + 2 L-Glutamate + 2 ADP + 2 Orthophosphate (R05815, EC 6.3.5.11). Catalysed by cobyrinic acid a,c-diamide synthase: BBK_3260.

Reaction sequence 15 (genes listed for only part of it):
1. Uroporphyrinogen III => Precorrin 2. Reaction R03194 (cobA, BBK_501), as in step 1 of reaction sequence 14.
2. Precorrin 2 => Precorrin 3A. S-Adenosyl-L-methionine + Precorrin 2 <=> S-Adenosyl-L-homocysteine + Precorrin 3A + H+ (R03948, EC 2.1.1.130). Catalysed by precorrin-2/cobalt-factor-2 C20-methyltransferase: cobI.
3. Precorrin 3A => Precorrin 3B. Precorrin 3A + Oxygen + NADH + H+ <=> Precorrin 3B + NAD+ + H2O (R05217, EC 1.14.13.83). Catalysed by precorrin-3B synthase: cobG (BBK_3245).
4. Precorrin 3B => Precorrin 4. S-Adenosyl-L-methionine + Precorrin 3B <=> S-Adenosyl-L-homocysteine + Precorrin 4 (R05180, EC 2.1.1.131). Catalysed by cobalt-precorrin 5A hydrolase / cobalt-factor III methyltransferase / precorrin-3B C17-methyltransferase: cobJ.
5. Precorrin 4 => Precorrin 5. S-Adenosyl-L-methionine + Precorrin 4 <=> S-Adenosyl-L-homocysteine + Precorrin 5 (R05181, EC 2.1.1.133). Catalysed by precorrin-4/cobalt-precorrin-4 C11-methyltransferase: cobM.
6. Precorrin 5 => Precorrin 6X. Reaction R05219. No gene is listed for this step.
7. Precorrin 6X => Precorrin 6Y. Precorrin 6Y + NADP+ <=> Precorrin 6X + NADPH + H+ (R05150, EC 1.3.1.54). Catalysed by precorrin-6A/cobalt-precorrin-6A reductase: BBK_3242.
8. Precorrin 6Y => Precorrin 8X. 2 S-Adenosyl-L-methionine + Precorrin 6Y <=> 2 S-Adenosyl-L-homocysteine + Precorrin 8X + CO2 (R05149, EC 2.1.1.132). Catalysed by precorrin-6B C5,15-methyltransferase / cobalt-precorrin-6B C5,C15-methyltransferase: cbiT.
9. Precorrin 8X <=> Hydrogenobyrinate (R05177, EC 5.4.99.61). Catalysed by precorrin-8X/cobalt-precorrin-8 methylmutase: BBK_3246.
10. Hydrogenobyrinate => Hydrogenobyrinate a,c diamide. Hydrogenobyrinate + 2 L-Glutamine + 2 ATP + 2 H2O <=> Hydrogenobyrinate a,c diamide + 2 Orthophosphate + 2 L-Glutamate + 2 ADP (R05224, EC 6.3.5.9). Catalysed by cobyrinic acid a,c-diamide synthase: BBK_3260.
11. Hydrogenobyrinate a,c diamide => Cob(II)yrinate a,c diamide. Hydrogenobyrinate a,c diamide + Cobalt ion + ATP + H2O <=> Cob(II)yrinate a,c diamide + Orthophosphate + ADP + H+ (R05227, EC 6.6.1.2). Catalysed by cobaltochelatase CobN: BBK_3254, cobN (BBK_3255).

Name of this pathway: Biosynthesis of cofactors - Burkholderia pseudomallei NCTC 13179
KEGG pathway bpk01240
Class: Pathway map
